Pantothenate and CoA biosynthesis in an organism or community that the file does not name
Subsystem of gapfilled_cpd00009_c0 (C-CoMP-STC/GEM-mit1002), a genome-scale metabolic model of an organism or community that the file does not name. It holds 15 reactions and 12 genes.
The model file names no subsystems; reactions are grouped by the subsystem or pathway that their identifiers have in BiGG, VMH, KEGG or MetaCyc, so a group may be only a fragment of its pathway.

- ATP + PAN -> ADP + H+ + 4-phosphopantothenate in the cytosol. ATP:pantothenate 4'-phosphotransferase (EC 2.7.1.33), encoded by 3422.
- CTP + L-Cysteine + 4-phosphopantothenate -> PPi + CMP + 2 H+ + (R)-4'-Phosphopantothenoyl-L-cysteine in the cytosol. (R)-4'-Phosphopantothenate:L-cysteine ligase (EC 6.3.2.5), encoded by 44.
- H+ + (R)-4'-Phosphopantothenoyl-L-cysteine -> CO2 + Phosphopantetheine in the cytosol. N-[(R)-4'-Phosphopantothenoyl]-L-cysteine carboxy-lyase (EC 4.1.1.36), encoded by 44.
- ATP + Phosphopantetheine -> PPi + Dephospho-CoA in the cytosol. ATP:pantetheine-4'-phosphate adenylyltransferase (EC 2.7.7.3), encoded by 54.
- ATP + Dephospho-CoA -> ADP + CoA + H+ in the cytosol. ATP:dephospho-CoA 3'-phosphotransferase (EC 2.7.1.24), encoded by 2909.
- ATP + L-Cysteine + 4-phosphopantothenate -> PPi + AMP + 2 H+ + (R)-4'-Phosphopantothenoyl-L-cysteine in the cytosol. (R)-4'-Phosphopantothenate:L-cysteine ligase (EC 6.3.2.5, 6.3.2.51), encoded by 44.
- ATP + N-Pantothenoylcysteine -> ADP + H+ + (R)-4'-Phosphopantothenoyl-L-cysteine in the cytosol. ATP:pantothenate 4'-phosphotransferase (EC 2.7.1.33), encoded by 3422.
- NADP + Pantoate <-> NADPH + H+ + 2-Dehydropantoate in the cytosol. (R)-Pantoate:NADP+ 2-oxidoreductase (EC 1.1.1.169), encoded by 1304 or 1183 or 1998.
- H2O + 3-Methyl-2-oxobutanoate + 5-10-Methylenetetrahydrofolate <-> Tetrahydrofolate + 2-Dehydropantoate in the cytosol. 5,10-Methylenetetrahydrofolate:3-methyl-2-oxobutanoate hydroxymethyltransferase (EC 2.1.2.11), encoded by 3573.
- ATP + Pantetheine -> ADP + H+ + Phosphopantetheine in the cytosol. ATP:pantothenate 4'-phosphotransferase (EC 2.7.1.33, 2.7.1.34), encoded by 3422.
- 2 Pyruvate + H+ -> CO2 + ALCTT in the cytosol. pyruvate:pyruvate acetaldehydetransferase (decarboxylating) (EC 2.2.1.6), no gene assigned.
- NADPH + H+ + ALCTT <-> NADP + 2,3-Dihydroxy-isovalerate in the cytosol. 2,3-Dihydroxy-3-methylbutanoate:NADP+ oxidoreductase (isomerizing) (EC 1.1.1.86), encoded by 3924.
- 2,3-Dihydroxy-isovalerate -> H2O + 3-Methyl-2-oxobutanoate in the cytosol. 2,3-Dihydroxy-3-methylbutanoate hydro-lyase (EC 4.2.1.9), encoded by 3920.
- H2O + ACP -> 2 H+ + Phosphopantetheine + apo-ACP in the cytosol. [Acyl-carrier-protein] 4'-pantetheine-phosphohydrolase (EC 3.1.4.14), encoded by 2434.
- CoA + apo-ACP <-> Adenosine 3-5-bisphosphate + ACP in the cytosol. CoA:apo-[acyl-carrier-protein] pantetheinephosphotransferase (EC 2.7.8.-, 2.7.8.7), encoded by 772.